2-oxoglutarate decarboxylation to succinyl-CoA in an organism or community that the file does not name
Subsystem of output_orthofinder_from_LF82 (PaulineGHG/aucomana), a genome-scale metabolic model of an organism or community that the file does not name. It holds 3 reactions and 3 genes.

reaction | equation | compartment | EC | gene rule | PMID
2OXOGLUTDECARB-RXN: dihydrolipoamide dehydrogenase CdlD | 2-oxoglutarate + a [2-oxoglutarate dehydrogenase E2 protein] N6-lipoyl-L-lysine + H+ => a [2-oxoglutarate dehydrogenase E2 protein] N6-S-succinyldihydrolipoyl-L-lysine + CO2 | cytosol | - | EC042_0743 | -
RXN0-1147: dihydrolipoamide dehydrogenase CdlD | CoA + a [2-oxoglutarate dehydrogenase E2 protein] N6-S-succinyldihydrolipoyl-L-lysine => succinyl-CoA + a [2-oxoglutarate dehydrogenase E2 protein] N6-dihydrolipoyl-L-lysine | cytosol | - | (EC042_0744) or (EC042_0743) | -
RXN-7716: Dihydrolipoyl dehydrogenase | a [2-oxoglutarate dehydrogenase E2 protein] N6-dihydrolipoyl-L-lysine + NAD+ => a [2-oxoglutarate dehydrogenase E2 protein] N6-lipoyl-L-lysine + NADH + H+ | cytosol | - | (EC042_0743) or (EC042_0115) | -